One subsystem of AGORA2 Streptococcus agalactiae GB00975, a genome-scale metabolic model of Streptococcus agalactiae GB00975, version 2.01: 18 reactions and 3 genes.

reaction | equation | compartment | EC | gene rule | PMID
Hydrolysis of L-alanyl-L-aspartate | L-alanyl-L-aspartate + H2O <-> L-alanine + L-aspartate | cytosol | 3.4.11.23 | (SAG0374_RS117080 or QOR44_RS04050) or SAG0374_RS113590 | -
Hydrolysis of L-alanyl-L-glutamine | L-alanyl-L-glutamine + H2O <-> L-alanine + L-glutamine | cytosol | 3.4.11.23 | (SAG0374_RS117080 or QOR44_RS04050) or SAG0374_RS113590 | -
Hydrolysis of L-alanyl-L-glutamate | L-alanyl-L-glutamate + H2O <-> L-alanine + L-glutamate | cytosol | 3.4.11.23 | (QOR44_RS04050 or SAG0374_RS117080) or SAG0374_RS113590 | -
Hydrolysis of L-alanylglycine | L-alanylglycine + H2O <-> L-alanine + Glycine | cytosol | 3.4.11.23 | (QOR44_RS04050 or SAG0374_RS117080) or SAG0374_RS113590 | -
Hydrolysis of L-alanyl-L-histidine | L-alanyl-L-histidine + H2O <-> L-alanine + L-histidine | cytosol | 3.4.11.23 | (SAG0374_RS117080 or QOR44_RS04050) or SAG0374_RS113590 | -
Hydrolysis of L-alanyl-L-leucine | L-alanyl-L-leucine + H2O <-> L-alanine + L-leucine | cytosol | 3.4.11.23 | (QOR44_RS04050 or SAG0374_RS117080) or SAG0374_RS113590 | -
Hydrolysis of L-alanyl-L-threonine | L-alanyl-L-threonine + H2O <-> L-alanine + L-threonine | cytosol | 3.4.11.23 | (SAG0374_RS117080 or QOR44_RS04050) or SAG0374_RS113590 | -
Hydrolysis of L-methionyl-L-alanine | H2O + L-methionyl-L-alanine <-> L-alanine + L-methionine | cytosol | 3.4.11.23 | (SAG0374_RS117080 or QOR44_RS04050) or SAG0374_RS113590 | -
Hydrolysis of Glycyl-L-methionine | Glycyl-L-methionine + H2O <-> Glycine + L-methionine | cytosol | 3.4.11.23 | (SAG0374_RS117080 or QOR44_RS04050) or SAG0374_RS113590 | -
Hydrolysis of Glycyl-L-asparagine | Glycyl-L-asparagine + H2O <-> L-asparagine + Glycine | cytosol | 3.4.11.23 | (SAG0374_RS117080 or QOR44_RS04050) or SAG0374_RS113590 | -
Hydrolysis of Glycyl-L-aspartate | Glycyl-L-aspartate + H2O <-> L-aspartate + Glycine | cytosol | 3.4.11.23 | (QOR44_RS04050 or SAG0374_RS117080) or SAG0374_RS113590 | -
Hydrolysis of Glycyl-L-glutamine | Glycyl-L-glutamine + H2O <-> L-glutamine + Glycine | cytosol | 3.4.11.23 | (QOR44_RS04050 or SAG0374_RS117080) or SAG0374_RS113590 | -
Hydrolysis of Glycyl-L-glutamate | Glycyl-L-glutamate + H2O <-> L-glutamate + Glycine | cytosol | 3.4.11.23 | (SAG0374_RS117080 or QOR44_RS04050) or SAG0374_RS113590 | -
Hydrolysis of Glycylleucine | Glycylleucine + H2O <-> Glycine + L-leucine | cytosol | 3.4.11.2 | (QOR44_RS04050 or SAG0374_RS117080) or SAG0374_RS113590 | -
Hydrolysis of Glycylphenylalanine | Glycylphenylalanine + H2O <-> Glycine + L-phenylalanine | cytosol | 3.4.11.2 | (QOR44_RS04050 or SAG0374_RS117080) or SAG0374_RS113590 | -
Hydrolysis of Prolylglycine | Glycylproline + H2O <-> Glycine + L-proline | cytosol | 3.4.13.18 | (SAG0374_RS117080 or QOR44_RS04050) or SAG0374_RS113590 | -
Hydrolysis of Glycyl-L-tyrosine | Glycyl-L-tyrosine + H2O <-> Glycine + L-tyrosine | cytosol | 3.4.11.23 | (QOR44_RS04050 or SAG0374_RS117080) or SAG0374_RS113590 | -
Gly-Cys aminopeptidase | Gly-Cys + H2O -> L-cysteine + Glycine | cytosol | - | (QOR44_RS04050 or SAG0374_RS117080) or SAG0374_RS113590 | -

Subsystem: Peptide metabolism